Sulfur cycle - Pseudomonas versuta
KEGG pathway ppsy01320
Organism: Pseudomonas versuta (Prokaryotes > Bacteria > other Gammaproteobacteria > Pseudomonas)
Derived from the reference map by orthology, which does not show that the pathway is active here.
Class: Pathway map

Sulfur is one of the six most common chemical elements CHNOPS that constitute living organisms. This map shows a biogeochemical cycle of sulfur compounds and how different microorganisms are responsible for chemical transformations under different environments including atmospheric, hydrospheric and lithospheric environments. Details of chemical reactions and responsible enzymes are shown in map00920 for Sulfur metabolism. Here chemical transformations are represented by KEGG modules, including sulfur reduction from elemental sulfur to hydrogen sulfide by sulfur-reducing bacteria and archaea, sulfide oxidation from hydrogen sulfide to elemental sulfur by sulfur-oxidizing phototrophs, sulfur oxidataion from thiosulfate to sulfate by sulfur-oxidizing chemotrophs, dissimilatory sulfate reduction by sulfate-reducing bacteria and archaea, and assimilatory sulfate reduction by both prokaryotes and eukaryotes excluding animals.

## Assimilatory sulfate reduction, sulfate => H2S (module M00176, complete in this genome)
Step 1: Sulfate => Adenylyl sulfate. ATP + Sulfate <=> Diphosphate + Adenylyl sulfate (R00529, EC 2.7.7.4). Catalysed by bifunctional enzyme CysN/CysC: AOC04_16020; sulfate adenylyltransferase subunit 2: AOC04_16025.
Step 2: Adenylyl sulfate => 3'-Phosphoadenylyl sulfate. ATP + Adenylyl sulfate <=> ADP + 3'-Phosphoadenylyl sulfate (R00509, EC 2.7.1.25). Catalysed by bifunctional enzyme CysN/CysC: AOC04_16020.
Step 3: 3'-Phosphoadenylyl sulfate => Sulfite. Thioredoxin + 3'-Phosphoadenylyl sulfate <=> Thioredoxin disulfide + Sulfite + Adenosine 3',5'-bisphosphate (R02021, EC 1.8.4.8). Catalysed by phosphoadenosine phosphosulfate reductase: AOC04_02810.
Step 4: Sulfite => Hydrogen sulfide. Hydrogen sulfide + 3 NADP+ + 3 H2O <=> Sulfite + 3 NADPH + 3 H+ (R00858, EC 1.8.1.2). Catalysed by sulfite reductase (NADPH) flavoprotein alpha-component: AOC04_00640; sulfite reductase (NADPH) hemoprotein beta-component: AOC04_08080.

## Further reactions
  Hydrogen sulfide => L-Cysteine. O-Acetyl-L-serine + Hydrogen sulfide <=> L-Cysteine + Acetate (R00897, EC 2.5.1.47). Catalysed by cysteine synthase: AOC04_13125.

## Modules complete in this genome
  Cysteine biosynthesis, serine => cysteine (M00021)
  Assimilatory sulfate reduction, sulfate => H2S (M00176)
